BiGGr 562_19202: Reactions with no subsystem (part 4 of 5)
Organism: Escherichia coli (genome 562.19202)
579 reactions and 254 genes.

350. Hydrogen peroxide reductase (thioredoxin) (__Ecoli_panGEMs__THIORDXi)
   hydrogen peroxide + Reduced thioredoxin => 2 H2O + Oxidized thioredoxin  (cytosol)
   Genes: (ABAFGPLL_04503 and ABAFGPLL_01284) or ABAFGPLL_02053 or (ABAFGPLL_01177 and ABAFGPLL_01284)

351. DsbD reductase (__Ecoli_panGEMs__DSBDR)
   Fused thiol:disulfide interchange protein (oxidized) + Reduced thioredoxin => Fused thiol:disulfide interchange protein (reduced) + Oxidized thioredoxin  (cytosol)
   Genes: (ABAFGPLL_01177 and ABAFGPLL_04128) or (ABAFGPLL_04503 and ABAFGPLL_04128)

352. Heme O synthase (__Ecoli_panGEMs__HEMEOS)
   2-trans,6-trans-farnesyl diphosphate(3-) + H2O + ferroheme b(2-) => ferroheme o(2-) + diphosphate(3-)  (cytosol)
   Genes: ABAFGPLL_03405

353. isochorismate synthase (ICHORS:2)
   chorismate(2-) => isochorismate(2-)  (cytosol)
   Genes: ABAFGPLL_03266

354. Dihydroneopterin monophosphate dephosphorylase (__Ecoli_panGEMs__DNMPPA)
   7,8-dihydroneopterin 3'-phosphate(2-) + H2O => Dihydroneopterin + phosphate  (cytosol)

355. Dihydroneopterin epimerase (__Ecoli_panGEMs__DHNPTE)
   Dihydroneopterin <=> 7,8-dihydromonapterin  (cytosol)
   Genes: ABAFGPLL_00691

356. Cyanide sulfurtransferase (__Ecoli_panGEMs__CYANST)
   hydrogen cyanide + Thiosulfate => hydron + sulfite + thiocyanate  (cytosol)
   Genes: ABAFGPLL_00340 or ABAFGPLL_01123 or ABAFGPLL_01238

357. GDP-D-mannose dehydratase (__Ecoli_panGEMs__GMAND)
   GDP-alpha-D-mannose(2-) => Ecoli_panGEMs__gdpofuc_DUP1 + H2O  (cytosol)
   Genes: ABAFGPLL_01688

358. GDP-4-dehydro-6-deoxy-D-mannose epimerase (__Ecoli_panGEMs__GDMANE)
   Ecoli_panGEMs__gdpofuc_DUP1 => GDP-4-dehydro-6-deoxy-alpha-D-mannose(2-)  (cytosol)
   Genes: ABAFGPLL_01672

359. glutaminase (GLUN_1)
   L-glutamine + H2O => L-glutamate(1-) + ammonium  (cytosol)
   Genes: ABAFGPLL_03348 or ABAFGPLL_02265

360. DTDP-4-amino-4,6-dideoxy-D-glucose transaminase (__Ecoli_panGEMs__TDPAGTA)
   dTDP-4-dehydro-6-deoxy-alpha-D-glucose(2-) + L-glutamate(1-) => 2-oxoglutarate(2-) + DTDP-4-amino-4,6-dideoxy-D-galactose  (cytosol)
   Genes: ABAFGPLL_04493

361. L-ascorbate 6-phosphate lactonase (__Ecoli_panGEMs__ASCBPL)
   L-ascorbate-6-phosphate + H2O => 3-dehydro-L-gulonate 6-phosphate + hydron  (cytosol)
   Genes: ABAFGPLL_04071

362. Phosphonate hydrogenase (periplasm) (PPTHpp)
   H2O + hydrogenphosphite => dihydrogen + phosphate  (periplasm)
   Genes: ABAFGPLL_03451

363. Cyanide sulfurtransferase (periplasmic) (__Ecoli_panGEMs__CYANSTpp)
   hydrogen cyanide + Thiosulfate => hydron + sulfite + thiocyanate  (periplasm)
   Genes: ABAFGPLL_02512

364. superoxide dismutase (SPODMpp), EC 1.15.1.1
   2 hydron + 2 superoxide => hydrogen peroxide + dioxygen  (periplasm)
   Genes: ABAFGPLL_02119

365. Core oligosaccharide lipid A:hexadecanoate transferase (n-C16:0) (extracellular membrane) (__Ecoli_panGEMs__LIPAHT2ex)
   Core oligosaccharide lipid A + hydron + hexadecanoate => H2O + Hepta-acylated core oligosaccharide lipid A (E. coli)  (extracellular space)
   Genes: ABAFGPLL_03235

366. Lipid A:hexadecanoate transferase (n-C16:0) (extracellular membrane) (__Ecoli_panGEMs__LIPAHTex)
   hydron + hexadecanoate + (Kdo)2-lipid A(6-) (E. coli) => H2O + Hepta-acylated KDO(2)-lipid (A)  (extracellular space)
   Genes: ABAFGPLL_03235

367. Enterobacterial common antigen polymerase (periplasm) (__Ecoli_panGEMs__ECAP1pp)
   2 alpha-D-FucNAc4-(1->4)-beta-D-ManNAcA-(1->4)-D-GlcNAc-undecaprenyl diphosphate(3-) => (enterobacterial common antigen)x2 undecaprenyl-diphosphate + hydron + ditrans,polycis-undecaprenyl diphosphate(3-)  (periplasm)
   Genes: ABAFGPLL_04499 and ABAFGPLL_04490

368. Enterobacterial common antigen polymerase (periplasm) (__Ecoli_panGEMs__ECAP2pp)
   (enterobacterial common antigen)x2 undecaprenyl-diphosphate + alpha-D-FucNAc4-(1->4)-beta-D-ManNAcA-(1->4)-D-GlcNAc-undecaprenyl diphosphate(3-) => (enterobacterial common antigen)x3 undecaprenyl-diphosphate + hydron + ditrans,polycis-undecaprenyl diphosphate(3-)  (periplasm)
   Genes: ABAFGPLL_04499 and ABAFGPLL_04490

369. Enterobacterial common antigen polymerase (periplasm) (__Ecoli_panGEMs__ECAP3pp)
   (enterobacterial common antigen)x3 undecaprenyl-diphosphate + alpha-D-FucNAc4-(1->4)-beta-D-ManNAcA-(1->4)-D-GlcNAc-undecaprenyl diphosphate(3-) => (enterobacterial common antigen)x4 undecaprenyl-diphosphate + hydron + ditrans,polycis-undecaprenyl diphosphate(3-)  (periplasm)
   Genes: ABAFGPLL_04499 and ABAFGPLL_04490

370. Enterobacterial common antigen (x4) O-antigen ligase (periplasm) (__Ecoli_panGEMs__ECA4OALpp)
   Core oligosaccharide lipid A + (enterobacterial common antigen)x4 undecaprenyl-diphosphate => (enterobacterial common antigen)x4 core oligosaccharide lipid A + hydron + ditrans,polycis-undecaprenyl diphosphate(3-)  (periplasm)
   Genes: GAP

371. Lipid A core kinase (periplasm) (__Ecoli_panGEMs__COLIPAKpp)
   Core oligosaccharide lipid A + ditrans,polycis-undecaprenyl diphosphate(3-) => Core oligosaccharide lipid A diphosphate + ditrans,polycis-undecaprenyl phosphate(2-)  (periplasm)
   Genes: ABAFGPLL_01553

372. Fe(III)hydroxamate reductase (__Ecoli_panGEMs__FE3HOXR3)
   2 Fe(III)hydroxamate + 1,5-dihydroriboflavin => 2 iron(2+) + 2 Fe(III)hydoxamate, unloaded + 2 hydron + riboflavin  (cytosol)

373. Fe-enterobactin reduction (Fe(III)-unloading) (__Ecoli_panGEMs__FEENTERR3)
   2 Fe-enterobactin + 1,5-dihydroriboflavin => 2 enterobactin + 2 iron(2+) + 2 hydron + riboflavin  (cytosol)

374. 4-amino-4-deoxy-L-arabinotransferase (LPS lipid A modification, periplasmic face of membrane)) (__Ecoli_panGEMs__LA4NTpp)
   Core oligosaccharide lipid A + Undecaprenyl phosphate-4-amino-4-deoxy-L-arabinose => 4-Amino-4-deoxy-L-arabinose modified core oligosaccharide lipid A + ditrans,polycis-undecaprenyl phosphate(2-)  (periplasm)
   Genes: ABAFGPLL_01481

375. N-Acetyl-D-glucosamine(anhydrous)N-Acetylmuramyl-tetrapeptide amidase (__Ecoli_panGEMs__AGM4PA)
   N-Acetyl-D-glucosamine(anhydrous)N-Acetylmuramyl-tetrapeptide + H2O => L-alanine-D-glutamate-meso-2,6-diaminoheptanedioate-D-alanine + N-Acetyl-D-glucosamine(anhydrous)N-Acetylmuramic acid  (cytosol)
   Genes: ABAFGPLL_03774

376. Tetrapeptide L,D-carboxypeptidase (__Ecoli_panGEMs__4PCP)
   L-alanine-D-glutamate-meso-2,6-diaminoheptanedioate-D-alanine + H2O => L-alanine-D-glutamate-meso-2,6-diaminoheptanedioate + D-alanine  (cytosol)
   Genes: ABAFGPLL_02635

377. L-alanyl-gamma-D-glutamyl-meso-diaminopimelate hydrolase (__Ecoli_panGEMs__LADGMDH)
   L-alanine-D-glutamate-meso-2,6-diaminoheptanedioate + H2O => meso-2,6-diaminopimelic acid dizwitterion + L-alanyl-D-glutamate(1-)  (cytosol)
   Genes: ABAFGPLL_02494

378. UDP-N-acetylmuramate:L-alanyl-gamma-D-glutamyl-meso-diaminopimelate ligase (__Ecoli_panGEMs__UM3PL)
   L-alanine-D-glutamate-meso-2,6-diaminoheptanedioate + ATP(4-) + UDP-N-acetyl-alpha-D-muramate(3-) => ADP(3-) + hydron + phosphate + UDP-N-acetyl-alpha-D-muramoyl-L-alanyl-D-gamma-glutamyl-meso-2,6-diaminoheptanedioate(4-)  (cytosol)
   Genes: ABAFGPLL_04027

379. D-Amino acid dehydrogenase (__Ecoli_panGEMs__DAAD)
   D-alanine + FAD + H2O => FADH2(2-) + ammonium + pyruvate  (cytosol)
   Genes: ABAFGPLL_02639

380. UDP-N-acetylmuramate:L-alanyl-gamma-D-glutamyl-meso-diaminopimelate-D-alanine ligase (__Ecoli_panGEMs__UM4PL)
   L-alanine-D-glutamate-meso-2,6-diaminoheptanedioate-D-alanine + ATP(4-) + UDP-N-acetyl-alpha-D-muramate(3-) => ADP(3-) + hydron + phosphate + UDP-N-acetylmuramoyl-L-alanyl-D-gamma-glutamyl-meso-2,6-diaminopimelate-D-alanine  (cytosol)
   Genes: ABAFGPLL_04027

381. UDP-N-acetylmuramoyl-L-alanyl-D-gamma-glutamyl-meso-2,6-diaminopimelate-D-alanine L,D-carboxypeptidase (__Ecoli_panGEMs__UM4PCP)
   H2O + UDP-N-acetylmuramoyl-L-alanyl-D-gamma-glutamyl-meso-2,6-diaminopimelate-D-alanine => D-alanine + UDP-N-acetyl-alpha-D-muramoyl-L-alanyl-D-gamma-glutamyl-meso-2,6-diaminoheptanedioate(4-)  (cytosol)
   Genes: ABAFGPLL_02635

382. N-Acetyl-D-glucosamine(anhydrous)N-Acetylmuramyl beta -1,4-N-acetylglucosaminidase (__Ecoli_panGEMs__AGMH)
   N-Acetyl-D-glucosamine(anhydrous)N-Acetylmuramic acid + H2O => N-acetyl-D-glucosamine + 1,6-anhydro-N-acetyl-beta-muramate  (cytosol)
   Genes: ABAFGPLL_02758

383. 2,3-diaminopropionate amonnia lyase (__Ecoli_panGEMs__DAPAL)
   2,3-diaminopropionate + H2O => 2 ammonium + pyruvate  (cytosol)
   Genes: ABAFGPLL_00895

384. Aerobactin reductase (__Ecoli_panGEMs__ARBTNR3)
   2 Aerobactin + 1,5-dihydroriboflavin => 2 aerobactinate(3-) + 2 iron(2+) + 2 hydron + riboflavin  (cytosol)

385. Ferroxamine reductase (__Ecoli_panGEMs__FEOXAMR3)
   2 Generic ferrioxamine-Fe-III + 1,5-dihydroriboflavin => 2 iron(2+) + 2 Ferroxamine minus Fe(3) + 2 hydron + riboflavin  (cytosol)
   Genes: ABAFGPLL_03916

386. Ferrichrome reductase (__Ecoli_panGEMs__FECRMR3)
   2 Ferrichrome + 1,5-dihydroriboflavin => 2 iron(2+) + 2 Ferrichrome minus Fe(III) + 2 hydron + riboflavin  (cytosol)

387. Coprogen(Fe(III)) reductase (__Ecoli_panGEMs__CPGNR3)
   2 Coprogen + 1,5-dihydroriboflavin => 2 Coprogen unloaded (no Fe(III)) + 2 iron(2+) + 2 hydron + riboflavin  (cytosol)

388. Alpha-amylase (__Ecoli_panGEMs__AAMYL)
   1,4-alpha-D-glucan => Maltohexaose  (cytosol)
   Genes: ABAFGPLL_01781

389. Alpha-amylase (periplasm) (__Ecoli_panGEMs__AAMYLpp)
   1,4-alpha-D-glucan => Maltohexaose  (periplasm)
   Genes: ABAFGPLL_00180

390. N-Acetyl-D-glucosamine(anhydrous)N-Acetylmuramyl-tetrapeptide L,D-carboxypeptidase (__Ecoli_panGEMs__AGM4PCP)
   N-Acetyl-D-glucosamine(anhydrous)N-Acetylmuramyl-tetrapeptide + H2O => D-alanine + N-Acetyl-D-glucosamine(anhydrous)N-Acetylmuramyl-tripeptide  (cytosol)
   Genes: ABAFGPLL_02635

391. N-Acetyl-D-glucosamine(anhydrous)N-Acetylmuramyl-tripeptide amidase (__Ecoli_panGEMs__AGM3PA)
   N-Acetyl-D-glucosamine(anhydrous)N-Acetylmuramyl-tripeptide + H2O => L-alanine-D-glutamate-meso-2,6-diaminoheptanedioate + N-Acetyl-D-glucosamine(anhydrous)N-Acetylmuramic acid  (cytosol)
   Genes: ABAFGPLL_03774

392. N-Acetyl-D-glucosamine(anhydrous)N-Acetylmuramyl-tripeptide beta -1,4-N-acetylglucosaminidase (__Ecoli_panGEMs__AGM3PH)
   N-Acetyl-D-glucosamine(anhydrous)N-Acetylmuramyl-tripeptide + H2O => N-acetyl-D-glucosamine + 1,6-anhydrous-N-Acetylmuramyl-tripeptide  (cytosol)
   Genes: ABAFGPLL_02758

393. Anhydrous-N-Acetylmuramyl-tripeptide amidase (__Ecoli_panGEMs__AM3PA)
   1,6-anhydrous-N-Acetylmuramyl-tripeptide + H2O => L-alanine-D-glutamate-meso-2,6-diaminoheptanedioate + 1,6-anhydro-N-acetyl-beta-muramate  (cytosol)
   Genes: ABAFGPLL_03774

394. Selenophosphate synthase (__Ecoli_panGEMs__SELNPS)
   ATP(4-) + H2O + selanide => adenosine 5'-monophosphate(2-) + phosphate + Selenophosphate  (cytosol)
   Genes: ABAFGPLL_01997

395. selenophosphate:O-phospho-L-seryl-tRNASec selenium transferase (__Ecoli_panGEMs__R08224)
   Ecoli_panGEMs__C16638 + H2O + Selenophosphate => 2 phosphate + Ecoli_panGEMs__sectrna  (cytosol)
   Genes: ABAFGPLL_00158 and ABAFGPLL_00159

396. Undecaprenyl phosphate-L-Ara4FN transferase (__Ecoli_panGEMs__UPLA4FNT)
   ditrans,polycis-undecaprenyl phosphate(2-) + UDP-4-deoxy-4-formamido-beta-L-arabinopyranose(2-) => Undecaprenyl phosphate-4-amino-4-formyl-L-arabinose + UDP(3-)  (cytosol)
   Genes: ABAFGPLL_01484

397. Undecaprenyl phosphate-L-Ara4FN formylase (__Ecoli_panGEMs__UPLA4FNF)
   H2O + Undecaprenyl phosphate-4-amino-4-formyl-L-arabinose => formate + Undecaprenyl phosphate-4-amino-4-deoxy-L-arabinose  (cytosol)
   Genes: ABAFGPLL_01482

398. Heptosyltransferase II (LPS core synthesis) (__Ecoli_panGEMs__HEPT2)
   ADP-L-glycero-beta-D-manno-heptose(2-) + heptosyl-(KDO)2-lipid A(6-) => ADP(3-) + hydron + Heptosyl-heptosyl-kdo2-lipidA  (cytosol)
   Genes: ABAFGPLL_00124

399. LPS heptose kinase I (LPS core synthesis) (__Ecoli_panGEMs__HEPK1)
   ATP(4-) + Heptosyl-heptosyl-kdo2-lipidA => ADP(3-) + hydron + Phospho-heptosyl-heptosyl-kdo2-lipidA  (cytosol)
   Genes: ABAFGPLL_00117

400. Heptosyltransferase III (LPS core synthesis) (__Ecoli_panGEMs__HEPT3)
   ADP-L-glycero-beta-D-manno-heptose(2-) + Phospho-heptosyl-heptosyl-kdo2-lipidA => ADP(3-) + hydron + Heptosyl-phospho-heptosyl-heptosyl-kdo2-lipidA  (cytosol)
   Genes: ABAFGPLL_00115

401. LPS heptose kinase II (LPS core synthesis) (__Ecoli_panGEMs__HEPK2)
   ATP(4-) + Heptosyl-phospho-heptosyl-heptosyl-kdo2-lipidA => ADP(3-) + hydron + Phospho-heptosyl-phospho-heptosyl-heptosyl-kdo2-lipidA  (cytosol)
   Genes: GAP

402. 3-deoxy-D-manno-octulosonic acid transferase III (LPS core biosynthesis) (__Ecoli_panGEMs__MOAT3C)
   CMP-3-deoxy-beta-D-manno-octulosonate(2-) + Phospho-heptosyl-phospho-heptosyl-heptosyl-kdo2-lipidA => cytidine 5'-monophosphate(2-) + hydron + Kdo-phospho-heptosyl-phospho-heptosyl-heptosyl-kdo2-lipidA  (cytosol)
   Genes: GAP

403. Rhamnosyltransferase I (LPS core biosynthesis) (__Ecoli_panGEMs__RHAT1)
   dTDP-6-deoxy-beta-L-mannose(2-) + Kdo-phospho-heptosyl-phospho-heptosyl-heptosyl-kdo2-lipidA => dTDP(3-) + hydron + Inner core oligosaccharide lipid A (E coli)  (cytosol)
   Genes: GAP

404. Glucosyltransferase I (LPS core synthesis) (__Ecoli_panGEMs__GLCTR1)
   Inner core oligosaccharide lipid A (E coli) + UDP-alpha-D-glucose(2-) => Glucosyl-inner core oligosaccharide lipid A + hydron + UDP(3-)  (cytosol)
   Genes: ABAFGPLL_00116

405. Galactosyltransferase I (LPS core synthesis) (__Ecoli_panGEMs__GALT1)
   Glucosyl-inner core oligosaccharide lipid A + UDP-alpha-D-glucose(2-) => Galactosyl-glucosyl-inner core oligosaccharide lipid A + hydron + UDP(3-)  (cytosol)
   Genes: GAP

406. Glucosyltransferase II (LPS core synthesis) (__Ecoli_panGEMs__GLCTR2)
   Galactosyl-glucosyl-inner core oligosaccharide lipid A + UDP-alpha-D-glucose(2-) => Glucosyl-galactosyl-glucosyl-inner core oligosaccharide lipid A + hydron + UDP(3-)  (cytosol)
   Genes: GAP

407. Glucosyltransferase III (LPS core synthesis) (__Ecoli_panGEMs__GLCTR3)
   Glucosyl-galactosyl-glucosyl-inner core oligosaccharide lipid A + UDP-alpha-D-glucose(2-) => Glucosyl-glucosyl-galactosyl-glucosyl-inner core oligosaccharide lipid A + hydron + UDP(3-)  (cytosol)
   Genes: GAP

408. Heptosyltransferase IV (LPS core synthesis) (__Ecoli_panGEMs__HEPT4)
   ADP-L-glycero-beta-D-manno-heptose(2-) + Glucosyl-glucosyl-galactosyl-glucosyl-inner core oligosaccharide lipid A => ADP(3-) + Core oligosaccharide lipid A + hydron  (cytosol)
   Genes: GAP

409. ATP maintenance requirement (ATPM:2)
   ATP(4-) + H2O => ADP(3-) + hydron + phosphate  (cytosol)
   Genes: ABAFGPLL_03208 or ABAFGPLL_04102

410. Phosphoribosylaminoimidazole synthase (__Ecoli_panGEMs__PRAIS)
   ATP(4-) + 2-formamido-N(1)-(5-O-phosphonato-beta-D-ribosyl)acetamidine => ADP(3-) + 5-amino-1-(5-phospho-D-ribosyl)imidazole + 2 hydron + phosphate  (cytosol)
   Genes: ABAFGPLL_01262

411. Phosphoribosylaminoimidazole carboxylase (__Ecoli_panGEMs__AIRC2)
   5-amino-1-(5-phospho-D-ribosyl)imidazole + ATP(4-) + hydrogencarbonate => 5-carboxylatoamino-1-(5-O-phosphonato-D-ribosyl)imidazole(3-) + ADP(3-) + hydron + phosphate  (cytosol)
   Genes: ABAFGPLL_03318

412. Phospholipase A1 (phosphatidylethanolamine, n-C14:0) (periplasm) (__Ecoli_panGEMs__PLIPA1E140pp)
   H2O + Phosphatidylethanolamine (ditetradecanoyl, n-C14:0) => PE(0:0/14:0) + hydron + tetradecanoate  (periplasm)
   Genes: ABAFGPLL_04457

413. Phospholipase A1 (phosphatidylethanolamine, n-C16:1) (periplasm) (__Ecoli_panGEMs__PLIPA1E161pp)
   H2O + Phosphatidylethanolamine (dihexadec-9enoyl, n-C16:1) => 2-Acyl-sn-glycero-3-phosphoethanolamine (n-C16:1) + hydron + palmitoleate  (periplasm)
   Genes: ABAFGPLL_04457

414. Lysophospholipase L2 (2-acylglycerophosphoglycerol, n-C16:1) (__Ecoli_panGEMs__LPLIPAL2G161)
   2-Acyl-sn-glycero-3-phosphoglycerol (n-C16:1) + H2O => sn-glycero-3-phosphoglycerol(1-) + hydron + palmitoleate  (cytosol)
   Genes: ABAFGPLL_04453

415. Lysophospholipase L2 (2-acylglycerophosphoglycerol, n-C18:1) (__Ecoli_panGEMs__LPLIPAL2G181)
   2-Acyl-sn-glycero-3-phosphoglycerol (n-C18:1) + H2O => sn-glycero-3-phosphoglycerol(1-) + hydron + oleate  (cytosol)
   Genes: ABAFGPLL_04453

416. Lysophospholipase L2 (2-acylglycerophosphoethanolamine, n-C14:1) (__Ecoli_panGEMs__LPLIPAL2E141)
   2-Acyl-sn-glycero-3-phosphoethanolamine (n-C14:1) + H2O => glycerophosphatidylethanolamine + hydron + myristoleate  (cytosol)
   Genes: ABAFGPLL_04453

417. Lysophospholipase L2 (2-acylglycerophosphoethanolamine, n-C16:1) (__Ecoli_panGEMs__LPLIPAL2E161)
   2-Acyl-sn-glycero-3-phosphoethanolamine (n-C16:1) + H2O => glycerophosphatidylethanolamine + hydron + palmitoleate  (cytosol)
   Genes: ABAFGPLL_04453

418. Lysophospholipase L2 (2-acylglycerophosphoethanolamine, n-C18:1) (__Ecoli_panGEMs__LPLIPAL2E181)
   2-Acyl-sn-glycero-3-phosphoethanolamine (n-C18:1) + H2O => glycerophosphatidylethanolamine + hydron + oleate  (cytosol)
   Genes: ABAFGPLL_04453

419. Lysophospholipase L2 (2-acylglycerophosphoglycerol, n-C18:0) (__Ecoli_panGEMs__LPLIPAL2G180)
   2-Acyl-sn-glycero-3-phosphoglycerol (n-C18:0) + H2O => sn-glycero-3-phosphoglycerol(1-) + hydron + octadecanoate  (cytosol)
   Genes: ABAFGPLL_04453

420. Lysophospholipase L2 (2-acylglycerophosphoglycerol, n-C14:1) (__Ecoli_panGEMs__LPLIPAL2G141)
   2-Acyl-sn-glycero-3-phosphoglycerol (n-C14:1) + H2O => sn-glycero-3-phosphoglycerol(1-) + hydron + myristoleate  (cytosol)
   Genes: ABAFGPLL_04453

421. Phospholipase A1 (phosphatidylethanolamine, n-C12:0) (periplasm) (__Ecoli_panGEMs__PLIPA1E120pp)
   H2O + Phosphatidylethanolamine (didodecanoyl, n-C12:0) => 2-Acyl-sn-glycero-3-phosphoethanolamine (n-C12:0) + dodecanoate + hydron  (periplasm)
   Genes: ABAFGPLL_04457

422. Apolipoprotein N-acyltransferase (phosphatidylethanolamine, periplasm) (__Ecoli_panGEMs__ALPATE160pp)
   Applipoprotein + 1,2-dihexadecanoyl-sn-glycero-3-phosphoethanolamine zwitterion => 2-hexadecanoyl-sn-glycero-3-phosphoethanolamine zwitterion + Lipoprotein  (periplasm)
   Genes: ABAFGPLL_02087 and ABAFGPLL_03201

423. Phospholipase A1 (phosphatidylethanolamine, n-C18:1) (periplasm) (__Ecoli_panGEMs__PLIPA1E181pp)
   H2O + Phosphatidylethanolamine (dioctadec-11-enoyl, n-C18:1) => 2-Acyl-sn-glycero-3-phosphoethanolamine (n-C18:1) + hydron + oleate  (periplasm)
   Genes: ABAFGPLL_04457

424. Phosphatidylglycerol phosphate phosphatase (periplasm, n-C14:0) (__Ecoli_panGEMs__PGPP140pp)
   H2O + Phosphatidylglycerophosphate (ditetradecanoyl, n-C14:0) => Phosphatidylglycerol (ditetradecanoyl, n-C14:0) + phosphate  (periplasm)
   Genes: ABAFGPLL_03418 or ABAFGPLL_02543

425. Phospholipase A1 (phosphatidylglycerol, n-C14:0) (periplasm) (__Ecoli_panGEMs__PLIPA1G140pp)
   H2O + Phosphatidylglycerol (ditetradecanoyl, n-C14:0) => 2-Acyl-sn-glycero-3-phosphoglycerol (n-C14:0) + hydron + tetradecanoate  (periplasm)
   Genes: ABAFGPLL_04457

426. Phospholipase A2 (phosphatidylglycerol, n-C14:0) (periplasm) (__Ecoli_panGEMs__PLIPA2G140pp)
   H2O + Phosphatidylglycerol (ditetradecanoyl, n-C14:0) => 1-tetradecanoyl-sn-glycero-3-phospho-(1'-sn-glycerol)(1-) + hydron + tetradecanoate  (periplasm)
   Genes: ABAFGPLL_04457

427. Cardiolipin synthase (periplasmic, n-C14:0) (__Ecoli_panGEMs__CLPNS140pp)
   2 Phosphatidylglycerol (ditetradecanoyl, n-C14:0) <=> Cardiolipin (tetratetradecanoyl, n-C14:0) + glycerol  (periplasm)
   Genes: ABAFGPLL_02573 or ABAFGPLL_03075

428. Cardiolipin hydrolase (periplasm, n-C14:0) (__Ecoli_panGEMs__CLPNH140pp)
   Cardiolipin (tetratetradecanoyl, n-C14:0) + H2O => hydron + 1,2-dimyrsitoylphosphatidate(2-) + Phosphatidylglycerol (ditetradecanoyl, n-C14:0)  (periplasm)

429. Phospholipase A2 (phosphatidate, n-C14:0) (periplasm) (__Ecoli_panGEMs__PLIPA2A140pp)
   H2O + 1,2-dimyrsitoylphosphatidate(2-) => 1-tetradecanoyl-sn-glycerol 3-phosphate + hydron + tetradecanoate  (periplasm)
   Genes: ABAFGPLL_04457

430. Lysophospholipase L1 (2-acylglycerophosphotidate, n-C14:0) (periplasm) (__Ecoli_panGEMs__LPLIPAL1A140pp)
   1-tetradecanoyl-sn-glycerol 3-phosphate + H2O => sn-glycerol 3-phosphate(2-) + hydron + tetradecanoate  (periplasm)
   Genes: ABAFGPLL_03339

431. Phospholipase A1 (phosphatidate, n-C14:0) (periplasm) (__Ecoli_panGEMs__PLIPA1A140pp)
   H2O + 1,2-dimyrsitoylphosphatidate(2-) => 2-tetradecanoyl-sn-glycerol 3-phosphate + tetradecanoate  (periplasm)
   Genes: ABAFGPLL_04457

432. Cardiolipin synthase (periplasmic, n-C18:0) (__Ecoli_panGEMs__CLPNS180pp)
   2 Phosphatidylglycerol (dioctadecanoyl, n-C18:0) <=> Cardiolipin (tetraoctadecanoyl, n-C18:0) + glycerol  (periplasm)
   Genes: ABAFGPLL_02573 or ABAFGPLL_03075

433. Cardiolipin hydrolase (periplasm, n-C18:0) (__Ecoli_panGEMs__CLPNH180pp)
   Cardiolipin (tetraoctadecanoyl, n-C18:0) + H2O => hydron + 1,2-dioctadecanoyl-sn-glycerol 3-phosphate + Phosphatidylglycerol (dioctadecanoyl, n-C18:0)  (periplasm)

434. Phosphatidate phosphatase (periplasmic, n-C18:0) (__Ecoli_panGEMs__PAPA180pp)
   H2O + 1,2-dioctadecanoyl-sn-glycerol 3-phosphate => 1,2-dioctadecanoyl-sn-glycerol + phosphate  (periplasm)
   Genes: ABAFGPLL_02543

435. Phospholipase A2 (phosphatidate, n-C18:0) (periplasm) (__Ecoli_panGEMs__PLIPA2A180pp)
   H2O + 1,2-dioctadecanoyl-sn-glycerol 3-phosphate => 1-stearoyl-sn-glycero-3-phosphate(2-) + hydron + octadecanoate  (periplasm)
   Genes: ABAFGPLL_04457

436. Phospholipase A1 (phosphatidate, n-C18:0) (periplasm) (__Ecoli_panGEMs__PLIPA1A180pp)
   H2O + 1,2-dioctadecanoyl-sn-glycerol 3-phosphate => 2-octadecanoyl-sn-glycerol 3-phosphate + octadecanoate  (periplasm)
   Genes: ABAFGPLL_04457

437. Phospholipase A1 (phosphatidylglycerol, n-C18:0) (periplasm) (__Ecoli_panGEMs__PLIPA1G180pp)
   H2O + Phosphatidylglycerol (dioctadecanoyl, n-C18:0) => 2-Acyl-sn-glycero-3-phosphoglycerol (n-C18:0) + hydron + octadecanoate  (periplasm)
   Genes: ABAFGPLL_04457

438. Phospholipase A2 (phosphatidylglycerol, n-C18:0) (periplasm) (__Ecoli_panGEMs__PLIPA2G180pp)
   H2O + Phosphatidylglycerol (dioctadecanoyl, n-C18:0) => 1-octadecanoyl-sn-glycero-3-phospho-(1'-sn-glycerol)(1-) + hydron + octadecanoate  (periplasm)
   Genes: ABAFGPLL_04457

439. Cardiolipin synthase (periplasmic, n-C18:1) (__Ecoli_panGEMs__CLPNS181pp)
   2 Phosphatidylglycerol (dioctadec-11-enoyl, n-C18:1) <=> Cardiolipin (tetraoctadec-11-enoyl, n-C18:1) + glycerol  (periplasm)
   Genes: ABAFGPLL_02573 or ABAFGPLL_03075

440. Cardiolipin hydrolase (periplasm, n-C18:1) (__Ecoli_panGEMs__CLPNH181pp)
   Cardiolipin (tetraoctadec-11-enoyl, n-C18:1) + H2O => hydron + 1,2-dioctadec-11-enoyl-sn-glycerol 3-phosphate + Phosphatidylglycerol (dioctadec-11-enoyl, n-C18:1)  (periplasm)

441. Phospholipase A1 (phosphatidate, n-C18:1) (periplasm) (__Ecoli_panGEMs__PLIPA1A181pp)
   H2O + 1,2-dioctadec-11-enoyl-sn-glycerol 3-phosphate => 2-octadec-11-enoyl-sn-glycerol 3-phosphate + oleate  (periplasm)
   Genes: ABAFGPLL_04457

442. Phospholipase A2 (phosphatidate, n-C18:1) (periplasm) (__Ecoli_panGEMs__PLIPA2A181pp)
   H2O + 1,2-dioctadec-11-enoyl-sn-glycerol 3-phosphate => 1-octadec-11-enoyl-sn-glycerol 3-phosphate + hydron + oleate  (periplasm)
   Genes: ABAFGPLL_04457

443. Lysophospholipase L1 (2-acylglycerophosphotidate, n-C18:1) (periplasm) (__Ecoli_panGEMs__LPLIPAL1A181pp)
   1-octadec-11-enoyl-sn-glycerol 3-phosphate + H2O => sn-glycerol 3-phosphate(2-) + hydron + oleate  (periplasm)
   Genes: ABAFGPLL_03339

444. Phosphatidate phosphatase (periplasmic, n-C18:1) (__Ecoli_panGEMs__PAPA181pp)
   H2O + 1,2-dioctadec-11-enoyl-sn-glycerol 3-phosphate => 1,2-di-[(11Z)-octadecenoyl]glycerol + phosphate  (periplasm)
   Genes: ABAFGPLL_02543

445. Phospholipase A1 (phosphatidylglycerol, n-C18:1) (periplasm) (__Ecoli_panGEMs__PLIPA1G181pp)
   H2O + Phosphatidylglycerol (dioctadec-11-enoyl, n-C18:1) => 2-Acyl-sn-glycero-3-phosphoglycerol (n-C18:1) + hydron + oleate  (periplasm)
   Genes: ABAFGPLL_04457

446. Phospholipase A2 (phosphatidylglycerol, n-C18:1) (periplasm) (__Ecoli_panGEMs__PLIPA2G181pp)
   H2O + Phosphatidylglycerol (dioctadec-11-enoyl, n-C18:1) => 1-Acyl-sn-glycero-3-phosphoglycerol (n-C18:1) + hydron + oleate  (periplasm)
   Genes: ABAFGPLL_04457

447. Lysophospholipase L1 (2-acylglycerophosphoglycerol, n-C18:1) (periplasm) (__Ecoli_panGEMs__LPLIPAL1G181pp)
   1-Acyl-sn-glycero-3-phosphoglycerol (n-C18:1) + H2O => sn-glycero-3-phosphoglycerol(1-) + hydron + oleate  (periplasm)
   Genes: ABAFGPLL_03339

448. Cardiolipin synthase (periplasmic, n-C12:0) (__Ecoli_panGEMs__CLPNS120pp)
   2 Phosphatidylglycerol (didodecanoyl, n-C12:0) <=> Cardiolipin (tetradodecanoyl, n-C12:0) + glycerol  (periplasm)
   Genes: ABAFGPLL_03075 or ABAFGPLL_02573

449. Cardiolipin hydrolase (periplasm, n-C12:0) (__Ecoli_panGEMs__CLPNH120pp)
   Cardiolipin (tetradodecanoyl, n-C12:0) + H2O => hydron + 1,2-didodecanoyl-sn-glycerol 3-phosphate + Phosphatidylglycerol (didodecanoyl, n-C12:0)  (periplasm)

450. Phosphatidate phosphatase (periplasmic, n-C12:0) (__Ecoli_panGEMs__PAPA120pp)
   H2O + 1,2-didodecanoyl-sn-glycerol 3-phosphate => 1,2-dilauroyl-sn-glycerol + phosphate  (periplasm)
   Genes: ABAFGPLL_02543

451. Phospholipase A2 (phosphatidate, n-C12:0) (periplasm) (__Ecoli_panGEMs__PLIPA2A120pp)
   H2O + 1,2-didodecanoyl-sn-glycerol 3-phosphate => 1-lauroyl-sn-glycerol 3-phosphate(2-) + dodecanoate + hydron  (periplasm)
   Genes: ABAFGPLL_04457

452. Phospholipase A1 (phosphatidate, n-C12:0) (periplasm) (__Ecoli_panGEMs__PLIPA1A120pp)
   H2O + 1,2-didodecanoyl-sn-glycerol 3-phosphate => 2-dodecanoyl-sn-glycerol 3-phosphate + dodecanoate  (periplasm)
   Genes: ABAFGPLL_04457

453. Phospholipase A1 (phosphatidylglycerol, n-C12:0) (periplasm) (__Ecoli_panGEMs__PLIPA1G120pp)
   H2O + Phosphatidylglycerol (didodecanoyl, n-C12:0) => 2-Acyl-sn-glycero-3-phosphoglycerol (n-C12:0) + dodecanoate + hydron  (periplasm)
   Genes: ABAFGPLL_04457

454. Phospholipase A2 (phosphatidylglycerol, n-C12:0) (periplasm) (__Ecoli_panGEMs__PLIPA2G120pp)
   H2O + Phosphatidylglycerol (didodecanoyl, n-C12:0) => 1-Acyl-sn-glycero-3-phosphoglycerol (n-C12:0) + dodecanoate + hydron  (periplasm)
   Genes: ABAFGPLL_04457

455. Lysophospholipase L1 (2-acylglycerophosphoglycerol, n-C12:0) (periplasm) (__Ecoli_panGEMs__LPLIPAL1G120pp)
   1-Acyl-sn-glycero-3-phosphoglycerol (n-C12:0) + H2O => dodecanoate + sn-glycero-3-phosphoglycerol(1-) + hydron  (periplasm)
   Genes: ABAFGPLL_03339

456. Cardiolipin synthase (periplasmic, n-C16:0) (__Ecoli_panGEMs__CLPNS160pp)
   2 Phosphatidylglycerol (dihexadecanoyl, n-C16:0) <=> Cardiolipin (tetrahexadecanoyl, n-C16:0) + glycerol  (periplasm)
   Genes: ABAFGPLL_03075 or ABAFGPLL_02573

457. Cardiolipin hydrolase (periplasm, n-C16:0) (__Ecoli_panGEMs__CLPNH160pp)
   Cardiolipin (tetrahexadecanoyl, n-C16:0) + H2O => hydron + 1,2-dihexadecanoyl-sn-glycerol-3-phosphate(2-) + Phosphatidylglycerol (dihexadecanoyl, n-C16:0)  (periplasm)

458. Apolipoprotein N-acyltransferase (phosphatidylglycerol, periplasm) (__Ecoli_panGEMs__ALPATG160pp)
   Applipoprotein + Phosphatidylglycerol (dihexadecanoyl, n-C16:0) => 2-Acyl-sn-glycero-3-phosphoglycerol (n-C16:0) + Lipoprotein  (periplasm)
   Genes: ABAFGPLL_02087 and ABAFGPLL_03201

459. Phospholipase A2 (phosphatidylglycerol, n-C16:0) (periplasm) (__Ecoli_panGEMs__PLIPA2G160pp)
   H2O + Phosphatidylglycerol (dihexadecanoyl, n-C16:0) => 1-hexadecanoyl-sn-glycero-3-phospho-(1'-sn-glycerol)(1-) + hydron + hexadecanoate  (periplasm)
   Genes: ABAFGPLL_04457

460. Phospholipase A1 (phosphatidylglycerol, n-C16:0) (periplasm) (__Ecoli_panGEMs__PLIPA1G160pp)
   H2O + Phosphatidylglycerol (dihexadecanoyl, n-C16:0) => 2-Acyl-sn-glycero-3-phosphoglycerol (n-C16:0) + hydron + hexadecanoate  (periplasm)
   Genes: ABAFGPLL_04457

461. Phospholipase A1 (phosphatidate, n-C16:0) (periplasm) (__Ecoli_panGEMs__PLIPA1A160pp)
   H2O + 1,2-dihexadecanoyl-sn-glycerol-3-phosphate(2-) => 2-hexadecanoyl-sn-glycerol 3-phosphate + hexadecanoate  (periplasm)
   Genes: ABAFGPLL_04457

462. Cardiolipin synthase (periplasmic, n-C16:1) (__Ecoli_panGEMs__CLPNS161pp)
   2 Phosphatidylglycerol (dihexadec-9-enoyl, n-C16:1) <=> Cardiolipin (tetrahexadec-9-enoyl, n-C16:1) + glycerol  (periplasm)
   Genes: ABAFGPLL_02573 or ABAFGPLL_03075

463. Cardiolipin hydrolase (periplasm, n-C16:1) (__Ecoli_panGEMs__CLPNH161pp)
   Cardiolipin (tetrahexadec-9-enoyl, n-C16:1) + H2O => hydron + 1,2-dihexadec-9-enoyl-sn-glycerol 3-phosphate + Phosphatidylglycerol (dihexadec-9-enoyl, n-C16:1)  (periplasm)

464. Phosphatidate phosphatase (periplasmic, n-C16:1) (__Ecoli_panGEMs__PAPA161pp)
   H2O + 1,2-dihexadec-9-enoyl-sn-glycerol 3-phosphate => 1,2-di-palmitoleoyl-2-sn-glycerol + phosphate  (periplasm)
   Genes: ABAFGPLL_02543

465. Phospholipase A2 (phosphatidate, n-C16:1) (periplasm) (__Ecoli_panGEMs__PLIPA2A161pp)
   H2O + 1,2-dihexadec-9-enoyl-sn-glycerol 3-phosphate => 1-hexadec-9-enoyl-sn-glycerol 3-phosphate + hydron + palmitoleate  (periplasm)
   Genes: ABAFGPLL_04457

466. Lysophospholipase L1 (2-acylglycerophosphotidate, n-C16:1) (periplasm) (__Ecoli_panGEMs__LPLIPAL1A161pp)
   1-hexadec-9-enoyl-sn-glycerol 3-phosphate + H2O => sn-glycerol 3-phosphate(2-) + hydron + palmitoleate  (periplasm)
   Genes: ABAFGPLL_03339

467. Phospholipase A1 (phosphatidate, n-C16:1) (periplasm) (__Ecoli_panGEMs__PLIPA1A161pp)
   H2O + 1,2-dihexadec-9-enoyl-sn-glycerol 3-phosphate => 2-hexadec-9-enoyl-sn-glycerol 3-phosphate + palmitoleate  (periplasm)
   Genes: ABAFGPLL_04457

468. Phospholipase A1 (phosphatidylglycerol, n-C16:1) (periplasm) (__Ecoli_panGEMs__PLIPA1G161pp)
   H2O + Phosphatidylglycerol (dihexadec-9-enoyl, n-C16:1) => 2-Acyl-sn-glycero-3-phosphoglycerol (n-C16:1) + hydron + palmitoleate  (periplasm)
   Genes: ABAFGPLL_04457

469. Phospholipase A2 (phosphatidylglycerol, n-C16:1) (periplasm) (__Ecoli_panGEMs__PLIPA2G161pp)
   H2O + Phosphatidylglycerol (dihexadec-9-enoyl, n-C16:1) => 1-Acyl-sn-glycero-3-phosphoglycerol (n-C16:1) + hydron + palmitoleate  (periplasm)
   Genes: ABAFGPLL_04457

470. Lysophospholipase L1 (2-acylglycerophosphoglycerol, n-C16:1) (periplasm) (__Ecoli_panGEMs__LPLIPAL1G161pp)
   1-Acyl-sn-glycero-3-phosphoglycerol (n-C16:1) + H2O => sn-glycero-3-phosphoglycerol(1-) + hydron + palmitoleate  (periplasm)
   Genes: ABAFGPLL_03339

471. Cardiolipin synthase (periplasmic, n-C14:1) (__Ecoli_panGEMs__CLPNS141pp)
   2 Phosphatidylglycerol (ditetradec-7-enoyl, n-C14:1) <=> Cardiolipin (tetratetradec-7-enoyl, n-C14:1) + glycerol  (periplasm)
   Genes: ABAFGPLL_02573 or ABAFGPLL_03075

472. Cardiolipin hydrolase (periplasm, n-C14:1) (__Ecoli_panGEMs__CLPNH141pp)
   Cardiolipin (tetratetradec-7-enoyl, n-C14:1) + H2O => hydron + 1,2-ditetradec-7-enoyl-sn-glycerol 3-phosphate + Phosphatidylglycerol (ditetradec-7-enoyl, n-C14:1)  (periplasm)

473. Phosphatidate phosphatase (periplasmic, n-C14:1) (__Ecoli_panGEMs__PAPA141pp)
   H2O + 1,2-ditetradec-7-enoyl-sn-glycerol 3-phosphate => 1,2-di-(7Z-tetradecenoyl)-sn-glycerol + phosphate  (periplasm)
   Genes: ABAFGPLL_02543

474. Phospholipase A2 (phosphatidate, n-C14:1) (periplasm) (__Ecoli_panGEMs__PLIPA2A141pp)
   H2O + 1,2-ditetradec-7-enoyl-sn-glycerol 3-phosphate => 1-tetradec-7-enoyl-sn-glycerol 3-phosphate + hydron + myristoleate  (periplasm)
   Genes: ABAFGPLL_04457